One subsystem of EMBL GEMs Capnocytophaga ochracea DSM 7271, a genome-scale metabolic model of Capnocytophaga ochracea DSM 7271: 3 reactions and 1 gene.
The model file names no subsystems; reactions are grouped by the subsystem or pathway that their identifiers have in BiGG, VMH, KEGG or MetaCyc, so a group may be only a fragment of its pathway.

1. 4 carboxy 2 hydroxymuconate 6 semialdehyde dehydrogenase, EC 1.2.1.60
   H2O + NAD+ + 2-Hydroxy-5-carboxymethylmuconate-Semialdehyde -> 2 H+ + NADH + 5-Carboxymethyl-2-hydroxymuconate  (cytosol)

2. 5 carboxymethyl 2 hydroxymuconate delta isomerase, EC 5.3.3.10
   5-Carboxymethyl-2-hydroxymuconate -> 5-Carboxy-2-oxohept-3-enedioate  (cytosol)

3. 2-hydroxyhepta-2,4-diene-1,7-dioate isomerase
   2-Hydroxyhepta-2-4-dienedioate <-> 2-Oxohept-3-ene-1,7-dioate  (cytosol)
   Genes: COCH_RS10655 [WP_015783076_1]

Subsystem: Tyrosine metabolism